De Novo Triacylglycerol Biosynthesis TG(15:0/20:3(8Z,11Z,14Z)/20:3(8Z,11Z,14Z)) (SMP0032692, PW033592)

Organism: Homo sapiens
Category: Metabolic

Description
A triglyceride (TG, triacylglycerol, TAG, or triacylglyceride) is an ester derived from glycerol and three fatty acids. Triglycerides are the main constituents of body fat in humans and other animals, as well as vegetable fat. They are also present in the blood to enable the bidirectional transference of adipose fat and blood glucose from the liver, and are a major component of human skin oils. (Wikipedia) De novo biosynthesis of triglycerides is also known as the phosphatidic acid pathway, and it is mainly associated with the liver and adipose tissue. All membrane-localized enzymes are coloured dark green in the image. First, dihydroxyacetone phosphate (or glycerone phosphate) from glycolysis is used by the cytosolic enzyme glycerol-3-phosphate dehydrogenase [NAD(+)] to synthesize sn-glycerol 3-phosphate. Second, the mitochondrial outer membrane enzyme glycerol-3-phosphate acyltransferase esterifies an acyl-group to the sn-1 position of sn-glycerol 3-phosphate to form 1-acyl-sn-glycerol 3-phosphate (lysophosphatidic acid or LPA). The next three steps are localized to the endoplasmic reticulum membrane. The enzyme 1-acyl-sn-glycerol-3-phosphate acyltransferase converts LPA into phosphatidic acid (1,2-diacyl-sn-glycerol 3-phosphate) by esterifying an acyl-group to the sn-2 position of the glycerol backbone. Next, magnesium-dependent phosphatidate phosphatase catalyzes the conversion of phosphatidic acid into diacylglycerol. Last, the enzyme diacylglycerol O-acyltransferase synthesizes triacylglycerol from diacylglycerol and a fatty acyl-CoA.

Reactions and transport
1. NADH + Dihydroxyacetone phosphate + Hydrogen Ion => NAD + Glycerol 3-phosphate; catalysed by Glycerol-3-phosphate dehydrogenase [NAD(+)], cytoplasmic (GPD1)
2. Pentadecanoyl-CoA + Glycerol 3-phosphate => Coenzyme A + LPA(15:0/0:0); catalysed by Glycerol-3-phosphate acyltransferase 1, mitochondrial (GPAM)
3. Dihomo-gamma-Linolenoyl-CoA + LPA(15:0/0:0) => Coenzyme A + PA(15:0/20:3(8Z,11Z,14Z)); catalysed by 1-acyl-sn-glycerol-3-phosphate acyltransferase alpha (AGPAT1)
4. PA(15:0/20:3(8Z,11Z,14Z)) + Water => DG(15:0/20:3(8Z,11Z,14Z)/0:0) + Phosphate; catalysed by Phosphatidate phosphatase LPIN1 (LPIN1)
5. DG(15:0/20:3(8Z,11Z,14Z)/0:0) + Dihomo-gamma-Linolenoyl-CoA => Coenzyme A + TG(15:0/20:3(8Z,11Z,14Z)/20:3(8Z,11Z,14Z)); catalysed by Diacylglycerol O-acyltransferase 1 (DGAT1)

Linked pathways
Glycolysis via Dihydroxyacetone phosphate

Proteins
Glycerol-3-phosphate acyltransferase 1, mitochondrial (GPAM, Q9HCL2); Glycerol-3-phosphate dehydrogenase [NAD(+)], cytoplasmic (GPD1, P21695); 1-acyl-sn-glycerol-3-phosphate acyltransferase alpha (AGPAT1, Q99943); Diacylglycerol O-acyltransferase 1 (DGAT1, O75907); Phosphatidate phosphatase LPIN1 (LPIN1, Q14693)

Metabolites
Coenzyme A; DG(15:0/20:3(8Z,11Z,14Z)/0:0); Dihomo-gamma-Linolenoyl-CoA; Dihydroxyacetone phosphate; Glycerol 3-phosphate; Hydrogen Ion; LPA(15:0/0:0); NAD; NADH; PA(15:0/20:3(8Z,11Z,14Z)); Pentadecanoyl-CoA; Phosphate; TG(15:0/20:3(8Z,11Z,14Z)/20:3(8Z,11Z,14Z)); Water

References
PMID 18238778, PMID 21873652, PMID 16214399, PMID 8944226, PMID 24549054, PMID 7772607, PMID 14702039, PMID 17974005